AGORA2 Helicobacter pylori SJM180: genome-scale metabolic model of Helicobacter pylori SJM180 (version 2.01)
AGORA2 reconstructs the metabolism of human-associated microbes: drafts from KBase/ModelSEED refined with the DEMETER pipeline (Heinken et al. 2023, PMID 36658342).

The model has 1282 reactions, 1327 metabolites and 622 genes. Metabolites by compartment: cytoplasm 1101, extracellular 113, periplasm 113.
Reactions are grouped by the subsystem they have in other AGORA2 strains.

Subsystems (reactions, genes):
- Transport, periplasmatic: 218, 0
- Glycerophospholipid metabolism: 143, 31
- Exchange/demand reaction: 127, 105
- Fatty acid synthesis: 99, 6
- Nucleotide interconversion: 52, 29
- Cell wall biosynthesis: 35, 26
- Lipopolysaccharide biosynthesis: 31, 20
- Folate metabolism: 25, 20
- Arginine and proline metabolism: 24, 32
- Glycolysis/gluconeogenesis: 21, 20
- Ubiquinone and other terpenoid-quinone biosynthesis: 19, 8
- Pentose phosphate pathway: 19, 16
- Peptide metabolism: 18, 2
- Xenobiotics metabolism: 18, 9
- Valine, leucine, and isoleucine metabolism: 15, 8
- Glycine, serine, alanine, and threonine metabolism: 15, 16
- NAD metabolism: 15, 13
- Terpenoid backbone biosynthesis: 14, 10
- Lysine metabolism: 13, 17
- Tryptophan metabolism: 13, 21
- Citric acid cycle: 13, 15
- Methionine and cysteine metabolism: 13, 12
- Flavonoid, isoflavonoid, and polyphenol metabolism: 13, 8
- Vitamin B6 metabolism: 12, 13
- CoA synthesis: 11, 10
- Purine synthesis: 11, 6
- Miscellaneous: 11, 22
- Vitamin B2 metabolism: 11, 12
- Purine catabolism: 10, 12
- Vitamin B12 metabolism: 10, 1
- Phenylalanine metabolism: 10, 12
- Fatty acid oxidation: 9, 5
- Alanine and aspartate metabolism: 9, 9
- Pyrimidine synthesis: 9, 12
- Glutathione metabolism: 8, 5
- Aminosugar metabolism: 8, 11
- Biotin metabolism: 8, 8
- Heme synthesis: 8, 8
- Fructose and mannose metabolism: 8, 10
- Pyrimidine catabolism: 7, 6
- Pyruvate metabolism: 7, 13
- Glutamate metabolism: 7, 8
- Thiamine metabolism: 7, 13
- Tyrosine metabolism: 6, 6
- Propanoate metabolism: 6, 8
- Pentose and glucuronate interconversions: 6, 7
- Respiration: 6, 6
- Sulfur metabolism: 5, 7
- Urea cycle: 5, 8
- Nucleotide sugar metabolism: 4, 2
- Phenylpropanoid biosynthesis: 4, 2
- Drug metabolism: 4, 1
- Galactose metabolism: 4, 8
- Cholesterol metabolism: 4, 3
- O-glycan degradation: 4, 1
- Unassigned: 4, 3
- Beta-alanine metabolism: 3, 4
- N-glycan degradation: 3, 3
- Bile acid metabolism: 3, 1
- Tetrahydrobiopterin metabolism: 3, 3
- Methane metabolism: 3, 2
- Inositol phosphate metabolism: 3, 4
- ROS detoxification: 3, 7
- Ascorbate and aldarate metabolism: 2, 3
- Zeatin biosynthesis: 2, 2
- Aminobenzoate degradation: 2, 2
- Nucleotide salvage pathway: 2, 3
- Atrazine degradation: 2, 2
- Oxidative phosphorylation: 2, 3
- Squalene and cholesterol synthesis: 2, 3
- tRNA Charging: 2, 3
- Glyoxylate and dicarboxylate metabolism: 2, 1
- Selenoamino acid metabolism: 2, 2
- Histidine metabolism: 2, 3
- Taurine and hypotaurine metabolism: 2, 4
- Limonene and pinene degradation: 2, 2
- Vitamin A metabolism: 2, 2
- Benzoate degradation: 1, 1
- Butanoate metabolism: 1, 2
- Carbon fixation pathways in prokaryotes: 1, 2
- Plant polysaccharide degradation: 1, 1
- Steroid metabolism: 1, 1
- Transport, extracellular: 1, 0
- C5-branched dibasic acid metabolism: 1, 2
- Geraniol degradation: 1, 2
- Sphingolipid metabolism: 1, 2
- Histone phosphorylation: 1, 2
- Naphthalene degradation: 1, 1
- Cyanoamino acid metabolism: 1, 2
- Starch and sucrose metabolism: 1, 1
- Isoquinoline alkaloid biosynthesis: 1, 1
- Others: 1, 2
- Bile acid synthesis: 1, 1
- Reactions with no subsystem: 1, 0